One subsystem of Path2Models BMID000000141426, a genome-scale metabolic model of Shewanella denitrificans (strain OS217 / ATCC BAA-1090 / DSM 15013): 14 reactions and 20 genes.
The model assigns no subsystems; reactions are grouped by the KEGG pathway of their KEGG reaction, so a group may be only a fragment of its pathway. Arrows are two-way because the pipeline did not curate directions.

- H(+) + UDP-N-acetylmuramoyl-L-alanyl-D-glutamyl-6-carboxy-L-lysyl-D-alanyl-D-alanine + ADP + phosphate ⇌ UDP-N-acetylmuramoyl-L-alanyl-D-gamma-glutamyl-meso-2,6-diaminoheptanedioate(4-) + ATP + D-alanyl-D-alanine in the intracellular. UDP-N-acetylmuramoyl-L-alanyl-D-glutamyl-meso-2,6-diaminoheptanedioate:D-alanyl-D-alanine ligase(ADP-forming) (EC 6.3.2.10, 6.3.2.15), encoded by Sden_0351 or MetaCyc_GHKQ_365_MONOMER.
- H(+) + D-alanyl-D-alanine + ADP + phosphate ⇌ 2 D-alanine zwitterion + ATP in the intracellular. D-alanine:D-alanine ligase (ADP-forming) (EC 6.3.2.4), encoded by Sden_2354 or MetaCyc_GHKQ_2432_MONOMER.
- H(+) + ADP + UDP-N-acetyl-alpha-D-muramoyl-L-alanyl-gamma-D-glutamyl-L-lysyl-D-alanyl-D-alanine + phosphate ⇌ ATP + D-alanyl-D-alanine + UDP-N-acetylmuramoyl-L-alanyl-D-gamma-glutamyl-L-lysine(3-) in the intracellular. UDP-N-acetylmuramoyl-L-alanyl-D-glutamyl-L-lysine:alanyl-D-alanine ligase (ADP-forming) (EC 6.3.2.10), encoded by Sden_0351.
- H(+) + UDP-N-acetylmuramoyl-L-alanyl-D-gamma-glutamyl-meso-2,6-diaminoheptanedioate(4-) + ADP + phosphate ⇌ ATP + meso-2,6-diaminopimelic acid dizwitterion + UDP-N-acetylmuramoyl-L-alanyl-D-glutamate(4-) in the intracellular. UDP-N-acetylmuramoyl-L-alanyl-D-glutamate:(L)-meso-2,6-diaminoheptanedioate gamma-ligase (ADP-forming) (EC 6.3.2.13), encoded by Sden_0350 or MetaCyc_GHKQ_364_MONOMER.
- H(+) + ADP + phosphate + UDP-N-acetylmuramoyl-L-alanyl-D-glutamate(4-) ⇌ UDP-N-acetylmuramoyl-L-alaninate(3-) + ATP + D-glutamate in the intracellular. UDP-N-acetylmuramoyl-L-alanine:D-glutamate ligase(ADP-forming) (EC 6.3.2.9), encoded by Sden_0353 or MetaCyc_GHKQ_367_MONOMER.
- H(+) + UDP-N-acetylmuramoyl-L-alaninate(3-) + ADP + phosphate ⇌ ATP + L-alanine zwitterion + UDP-N-acetyl-alpha-D-muramate in the intracellular. UDP-N-acetylmuramate:L-alanine ligase (ADP-forming) (EC 6.3.2.8), encoded by Sden_0356 or MetaCyc_GHKQ_370_MONOMER.
- H(+) + NADH(2-) + UDP-N-acetyl-3-O-(1-carboxylatovinyl)-alpha-D-glucosamine ⇌ UDP-N-acetyl-alpha-D-muramate + NAD(+) in the intracellular. UDP-N-acetylmuramate:NADP+ oxidoreductase (EC 1.1.1.158), encoded by Sden_0153.
- H(+) + UDP-N-acetyl-3-O-(1-carboxylatovinyl)-alpha-D-glucosamine + NADPH ⇌ NADP(+) + UDP-N-acetyl-alpha-D-muramate in the intracellular. UDP-N-acetylmuramate:NADP+ oxidoreductase (EC 1.1.1.158), encoded by Sden_0153 or MetaCyc_GHKQ_156_MONOMER.
- H2O + Undecaprenyl diphosphate ⇌ H(+) + ditrans,octacis-undecaprenyl phosphate + phosphate in the intracellular. undecaprenyl-diphosphate phosphohydrolase (EC 3.6.1.27), encoded by Sden_2826 or MetaCyc_GHKQ_2929_MONOMER.
- undecaprenyldiphosphonato-N-acetylmuramoyl-L-alanyl-D-gamma-glutamyl-L-lysyl-D-alanyl-D-alanine + UMP(2-) ⇌ UDP-N-acetyl-alpha-D-muramoyl-L-alanyl-gamma-D-glutamyl-L-lysyl-D-alanyl-D-alanine + ditrans,octacis-undecaprenyl phosphate in the intracellular. UDPMurAc(oyl-L-Ala-D-gamma-Glu-L-Lys-D-Ala-D-Ala):undecaprenyl-phosphate phospho-N-acetylmuramoyl-pentapeptide-transferase (EC 2.7.8.13), encoded by Sden_0352.
- UDP-N-acetylmuramoyl-L-alanyl-D-glutamyl-6-carboxy-L-lysyl-D-alanyl-D-alanine + ditrans,octacis-undecaprenyl phosphate ⇌ N-acetylmuramoyl-L-alanyl-D-glutamyl-meso-2,6-diaminopimelyl-D-alanyl-D-alanine-diphosphoundecaprenol + UMP(2-) in the intracellular. UDP-N-acetylmuramoyl-L-alanyl-gamma-D-glutamyl-meso-2,6-diaminopimeloyl-D-alanyl-D-alanine:undecaprenyl-phosphate phospho-N-acetylmuramoyl-pentapeptide-transferase (EC 2.7.8.13), encoded by Sden_0352 or MetaCyc_GHKQ_366_MONOMER.
- H(+) + N-acetylmuramoyl-L-alanyl-D-glutamyl-meso-2,6-diaminopimelyl-D-alanyl-D-alanine-diphosphoundecaprenyl-N-acetylglucosamine + UDP ⇌ N-acetylmuramoyl-L-alanyl-D-glutamyl-meso-2,6-diaminopimelyl-D-alanyl-D-alanine-diphosphoundecaprenol + UDP-N-acetyl-alpha-D-glucosamine(2-) in the intracellular. UDP-N-acetyl-D-glucosamine:undecaprenyl-diphospho-N-acetylmuramoyl-L-alanyl-gamma-D-glutamyl-meso-2,6-diaminopimeloyl-D-alanyl-D-alanine 4-beta-N-acetylglucosaminlytransferase (EC 2.4.1.227), encoded by Sden_0355 or MetaCyc_GHKQ_369_MONOMER.
- UDP-N-acetyl-alpha-D-glucosamine(2-) + phosphoenolpyruvate ⇌ UDP-N-acetyl-3-O-(1-carboxylatovinyl)-alpha-D-glucosamine + phosphate in the intracellular. Phosphoenolpyruvate:UDP-N-acetyl-D-glucosamine 1-carboxyvinyl-transferase (EC 2.5.1.7), encoded by Sden_0502 or MetaCyc_GHKQ_524_MONOMER.
- H(+) + undecaprenyldiphosphonato-N-acetyl-(N-acetylglucosaminyl)muramoyl-L-alanyl-gamma-D-glutamyl-L-lysyl-D-alanyl-D-alanine + UDP ⇌ undecaprenyldiphosphonato-N-acetylmuramoyl-L-alanyl-D-gamma-glutamyl-L-lysyl-D-alanyl-D-alanine + UDP-N-acetyl-alpha-D-glucosamine(2-) in the intracellular. UDP-N-acetyl-D-glucosamine:N-acetyl-alpha-D-muramyl(oyl-L-Ala-gamma-D-Glu-L-Lys-D-Ala-D-Ala)-diphosphoundecaprenol 4-beta-N-acetylglucosaminlytransferase (EC 2.4.1.227), encoded by Sden_0355 or MetaCyc_GHKQ_369_MONOMER.

Subsystem: Peptidoglycan biosynthesis